A KEGG organism pathway
Organism: Klebsiella pneumoniae subsp. pneumoniae KPNIH27 (Prokaryotes > Bacteria > Enterobacteria > Klebsiella)
Genes are placed on KEGG's reference pathway by orthology. The organism may not use every step.
Only part of this genome's gene assignments is listed here.

[Reaction sequence 1 (genes listed for only part of it)]
(1) L-Glutamate => L-Glutamyl-tRNA(Glu). tRNA(Glu) + L-Glutamate + ATP <=> L-Glutamyl-tRNA(Glu) + Diphosphate + AMP (R05578, EC 6.1.1.17). Catalysed by glutamyl-tRNA synthetase: gltX (KPNIH27_18260).
(2) L-Glutamyl-tRNA(Glu) => (S)-4-Amino-5-oxopentanoate. L-Glutamyl-tRNA(Glu) + NADPH + H+ <=> (S)-4-Amino-5-oxopentanoate + tRNA(Glu) + NADP+ (R04109, EC 1.2.1.70). Catalysed by glutamyl-tRNA reductase: hemA (KPNIH27_15440).
(3) (S)-4-Amino-5-oxopentanoate => 5-Aminolevulinate. Reaction R02272.
(4) 5-Aminolevulinate => Porphobilinogen. 2 5-Aminolevulinate <=> Porphobilinogen + 2 H2O (R00036, EC 4.2.1.24). Catalysed by porphobilinogen synthase: KPNIH27_05145.
(5) Porphobilinogen => Hydroxymethylbilane. 4 Porphobilinogen + H2O <=> Hydroxymethylbilane + 4 Ammonia (R00084, EC 2.5.1.61). Catalysed by hydroxymethylbilane synthase: hemC (KPNIH27_00825).
(6) Hydroxymethylbilane => Uroporphyrinogen III. Hydroxymethylbilane <=> Uroporphyrinogen III + H2O (R03165, EC 4.2.1.75). Catalysed by uroporphyrinogen-III synthase: hemD (KPNIH27_00820).
(7) Uroporphyrinogen III => Coproporphyrinogen III. Uroporphyrinogen III <=> Coproporphyrinogen III + 4 CO2 (R03197, EC 4.1.1.37). Catalysed by uroporphyrinogen decarboxylase: hemE (KPNIH27_01205).
(8) Coproporphyrinogen III => Protoporphyrinogen IX. Coproporphyrinogen III + 2 S-Adenosyl-L-methionine <=> Protoporphyrinogen IX + 2 CO2 + 2 L-Methionine + 2 5'-Deoxyadenosine (R06895, EC 1.3.98.3). Catalysed by oxygen-independent coproporphyrinogen III oxidase: KPNIH27_00160.
(9) Protoporphyrinogen IX => Protoporphyrin. Protoporphyrinogen IX + 3 Quinone <=> Protoporphyrin + 3 Hydroquinone (R09489, EC 1.3.5.3). Catalysed by menaquinone-dependent protoporphyrinogen oxidase: hemG (KPNIH27_01035).
(10) Protoporphyrin => Heme. Reaction R00310.

[Reaction sequence 2 (genes listed for only part of it)]
(1) Cob(II)yrinate a,c diamide => Adenosyl cobyrinate a,c diamide. Reaction R12184.
(2) Adenosyl cobyrinate a,c diamide => Adenosyl cobyrinate hexaamide. Adenosyl cobyrinate a,c diamide + 4 L-Glutamine + 4 ATP + 4 H2O <=> Adenosyl cobyrinate hexaamide + 4 L-Glutamate + 4 Orthophosphate + 4 ADP (R05225, EC 6.3.5.10). Catalysed by adenosylcobyric acid synthase: KPNIH27_20575.
(3) Adenosyl cobyrinate hexaamide => Adenosyl cobinamide. Reaction R07302.
(4) Adenosyl cobinamide => Adenosyl cobinamide phosphate. Adenosyl cobinamide + ATP <=> Adenosyl cobinamide phosphate + ADP (R05221, EC 2.7.1.156). Catalysed by adenosylcobinamide kinase / adenosylcobinamide-phosphate guanylyltransferase: cobU (KPNIH27_20570). Alternatively: Adenosyl cobinamide + GTP <=> Adenosyl cobinamide phosphate + GDP (R06558, EC 2.7.1.156). Catalysed by adenosylcobinamide kinase / adenosylcobinamide-phosphate guanylyltransferase: cobU.
(5) Adenosyl cobinamide phosphate => Adenosine-GDP-cobinamide. Adenosyl cobinamide phosphate + GTP <=> Adenosine-GDP-cobinamide + Diphosphate (R05222, EC 2.7.7.62). Catalysed by adenosylcobinamide kinase / adenosylcobinamide-phosphate guanylyltransferase: cobU.
(6) New starting compound: Dimethylbenzimidazole => N1-(5-Phospho-alpha-D-ribosyl)-5,6-dimethylbenzimidazole. Nicotinate D-ribonucleotide + Dimethylbenzimidazole <=> Nicotinate + N1-(5-Phospho-alpha-D-ribosyl)-5,6-dimethylbenzimidazole + H+ (R04148, EC 2.4.2.21). Catalysed by nicotinate-nucleotide--dimethylbenzimidazole phosphoribosyltransferase: cobT (KPNIH27_16855), cobT (KPNIH27_20565).
(7) N1-(5-Phospho-alpha-D-ribosyl)-5,6-dimethylbenzimidazole => alpha-Ribazole. Reaction R04594.
(8) Adenosine-GDP-cobinamide + alpha-Ribazole => Cobamide coenzyme. Cobamide coenzyme + GMP <=> Adenosine-GDP-cobinamide + alpha-Ribazole (R05223, EC 2.7.8.26). Catalysed by adenosylcobinamide-GDP ribazoletransferase: cobS (KPNIH27_16860).

[Further reactions]
* Cobalt-factor III => Cobalt-precorrin 4. S-Adenosyl-L-methionine + Cobalt-factor III + Reduced acceptor <=> S-Adenosyl-L-homocysteine + Cobalt-precorrin 4 + Acceptor (R11580, EC 2.1.1.272). Catalysed by precorrin-3B C17-methyltransferase / cobalt-factor III methyltransferase: cbiH (KPNIH27_20615).
* Cobalt-precorrin 4 => Cobalt-precorrin 5A. Cobalt-precorrin 4 + S-Adenosyl-L-methionine <=> Cobalt-precorrin 5A + S-Adenosyl-L-homocysteine (R05810, EC 2.1.1.271). Catalysed by precorrin-4/cobalt-precorrin-4 C11-methyltransferase: cbiF (KPNIH27_20625).
* Cobalt-precorrin 5B => Cobalt-precorrin 6. Cobalt-precorrin 5B + S-Adenosyl-L-methionine <=> Cobalt-precorrin 6 + S-Adenosyl-L-homocysteine (R07773, EC 2.1.1.195). Catalysed by cobalt-precorrin-5B (C1)-methyltransferase: cbiD (KPNIH27_20640).
* Cobalt-precorrin 7 => Cobalt-precorrin 8. Cobalt-precorrin 7 + S-Adenosyl-L-methionine <=> Cobalt-precorrin 8 + S-Adenosyl-L-homocysteine (R07775, EC 2.1.1.289). Catalysed by cobalt-precorrin-7 (C5)-methyltransferase: KPNIH27_20635.
* Cobalt-precorrin 8 <=> Cobyrinate (R05814, EC 5.4.99.60). Catalysed by precorrin-8X/cobalt-precorrin-8 methylmutase: cbiC (KPNIH27_20645).
* Precorrin 3B => Precorrin 4. S-Adenosyl-L-methionine + Precorrin 3B <=> S-Adenosyl-L-homocysteine + Precorrin 4 (R05180, EC 2.1.1.131). Catalysed by precorrin-3B C17-methyltransferase / cobalt-factor III methyltransferase: cbiH.
* Precorrin 4 => Precorrin 5. S-Adenosyl-L-methionine + Precorrin 4 <=> S-Adenosyl-L-homocysteine + Precorrin 5 (R05181, EC 2.1.1.133). Catalysed by precorrin-4/cobalt-precorrin-4 C11-methyltransferase: cbiF.
* Precorrin 8X <=> Hydrogenobyrinate (R05177, EC 5.4.99.61). Catalysed by precorrin-8X/cobalt-precorrin-8 methylmutase: cbiC.
* Uroporphyrinogen I => Coproporphyrinogen I. Uroporphyrinogen I <=> Coproporphyrinogen I + 4 CO2 (R04972, EC 4.1.1.37). Catalysed by uroporphyrinogen decarboxylase: hemE.
* Fe2+ => Fe3+. Oxygen + 4 Fe2+ + 4 H+ <=> 4 Fe3+ + 2 H2O (R00078, EC 1.16.3.1). Catalysed by bacterioferritin: KPNIH27_23210.
* L-Threonine O-3-phosphate => D-1-Aminopropan-2-ol O-phosphate. L-Threonine O-3-phosphate <=> D-1-Aminopropan-2-ol O-phosphate + CO2 (R06530, EC 4.1.1.81). Catalysed by threonine-phosphate decarboxylase: KPNIH27_20775.

This pathway is Porphyrin metabolism - Klebsiella pneumoniae subsp. pneumoniae KPNIH27.
KEGG pathway kpz00860
Class: Metabolism > Metabolism of cofactors and vitamins

[Modules complete in this genome]
* Heme biosynthesis, plants and bacteria, glutamate => heme (M00121)
* Cobalamin biosynthesis, cobyrinate a,c-diamide => cobalamin (M00122)
